Cardiolipin Biosynthesis CL(22:5(7Z,10Z,13Z,16Z,19Z)/16:0/22:6(4Z,7Z,10Z,13Z,16Z,19Z)/18:2(9Z,12Z)) (SMP0313783)

Organism: Mus musculus
Category: Metabolite Pathway / Metabolic

Reactions among these elements:
1. Cytidine triphosphate + PA(22:5(7Z,10Z,13Z,16Z,19Z)/16:0) => Pyrophosphate + CDP-DG(22:5(7Z,10Z,13Z,16Z,19Z)/16:0); enzyme: Phosphatidate cytidylyltransferase 2 (Cds2)
2. Dihydroxyacetone phosphate + NADH => Glycerol 3-phosphate + NAD; enzyme: Glycerol-3-phosphate dehydrogenase [NAD(+)], cytoplasmic (Gpd1)
3. CDP-DG(22:5(7Z,10Z,13Z,16Z,19Z)/16:0) + Glycerol 3-phosphate => PGP(22:5(7Z,10Z,13Z,16Z,19Z)/16:0) + Cytidine monophosphate; enzyme: CDP-diacylglycerol--glycerol-3-phosphate 3-phosphatidyltransferase, mitochondrial (Pgs1)
4. Clupanodonoyl-CoA + Glycerol 3-phosphate => Coenzyme A + LysoPA(22:5(7Z,10Z,13Z,16Z,19Z)/0:0); enzyme: Glycerol-3-phosphate acyltransferase (Gpam)

Proteins:
Glycerol-3-phosphate dehydrogenase [NAD(+)], cytoplasmic (Gpd1, P13707); Glycerol-3-phosphate dehydrogenase [NAD(+)], cytoplasmic (Gpd1, Q5DTS5); 1-Acyl-sn-glycerol-3-phosphate acyltransferase epsilon (Agpat5, Q9D1E8); 1-acyl-sn-glycerol-3-phosphate acyltransferase epsilon (Agpat5, Q8CGN6); Phosphatidate cytidylyltransferase 2 (Cds2, Q99L43); Phosphatidate cytidylyltransferase 2 (Cds2, Q6NSU1); CDP-diacylglycerol--glycerol-3-phosphate 3-phosphatidyltransferase, mitochondrial (Pgs1, Q8BHF7); CDP-diacylglycerol--glycerol-3-phosphate 3-phosphatidyltransferase, mitochondrial (Pgs1, Q8R4R7); Phosphatidylglycerophosphatase and protein-tyrosine phosphatase 1 (Ptpmt1, Q66GT5); Phosphatidylglycerophosphatase and protein-tyrosine phosphatase 1 (Ptpmt1, Q9D622); Glycerol-3-phosphate acyltransferase; Cardiolipin synthase

Genes in the diagram:
Gpam, Crls1

Metabolites:
CDP-DG(22:5(7Z,10Z,13Z,16Z,19Z)/16:0); CDP-DG(22:6(4Z,7Z,10Z,13Z,16Z,19Z)/18:2(9Z,12Z)); Clupanodonoyl-CoA; Coenzyme A; Cytidine monophosphate; Cytidine triphosphate; Dihydroxyacetone phosphate; Glycerol 3-phosphate; Hydrogen Ion; LysoPA(22:5(7Z,10Z,13Z,16Z,19Z)/0:0); NAD; NADH; PA(22:5(7Z,10Z,13Z,16Z,19Z)/16:0); PG(16:0/16:0); PGP(22:5(7Z,10Z,13Z,16Z,19Z)/16:0); Phosphate; Pyrophosphate; Water

Summary:
Cardiolipin (CL) is an important component of the inner mitochondrial membrane where it constitutes about 20% of the total lipid composition. It is essential for the optimal function of numerous enzymes that are involved in mitochondrial energy metabolism (Wikipedia). Cardiolipin biosynthesis occurs mainly in the mitochondria, but there also exists an alternative synthesis route for CDP-diacylglycerol that takes place in the endoplasmic reticulum. This second route may supplement this pathway. All membrane-localized enzymes are coloured dark green in the image. First, dihydroxyacetone phosphate (or glycerone phosphate) from glycolysis is used by the cytosolic enzyme glycerol-3-phosphate dehydrogenase [NAD(+)] to synthesize sn-glycerol 3-phosphate. Second, the mitochondrial outer membrane enzyme glycerol-3-phosphate acyltransferase esterifies an acyl-group to the sn-1 position of sn-glycerol 3-phosphate to form 1-acyl-sn-glycerol 3-phosphate (lysophosphatidic acid or LPA). Third, the enzyme 1-acyl-sn-glycerol-3-phosphate acyltransferase converts LPA into phosphatidic acid (PA or 1,2-diacyl-sn-glycerol 3-phosphate) by esterifying an acyl-group to the sn-2 position of the glycerol backbone. PA is then transferred to the inner mitochondrial membrane to continue cardiolipin synthesis. Fourth, magnesium-dependent phosphatidate cytidylyltransferase catalyzes the conversion of PA into CDP-diacylglycerol. Fifth, CDP-diacylglycerol--glycerol-3-phosphate 3-phosphatidyltransferase synthesizes phosphatidylglycerophosphate (PGP). Sixth, phosphatidylglycerophosphatase and protein-tyrosine phosphatase dephosphorylates PGP to form phosphatidylglycerol (PG). Last, cardiolipin synthase catalyzes the synthesis of cardiolipin by transferring a phosphatidyl group from a second CDP-diacylglycerol to PG. It requires a divalent metal cation cofactor.

References:
PMID 3027100, PMID 3755721, PMID 3015943, PMID 1721057, PMID 16682971, PMID 16141072